TCA cycle VII (acetate-producers) in an organism or community that the file does not name
Subsystem of F_prausnitzii_A2165 (cumbof/muODE), a genome-scale metabolic model of an organism or community that the file does not name. It holds 22 reactions and 3 genes.

1. citrate hydroxymutase (rxn00973_c0), EC 4.2.1.3
   Citrate ⇌ Isocitrate  (cytosol)
   Genes: CP022479_1_499

2. Isocitrate:NADP+ oxidoreductase (decarboxylating) (rxn00198_c0), EC 1.1.1.42
   NADP + Isocitrate → CO2 + NADPH + 2-Oxoglutarate  (cytosol)
   Genes: CP022479_1_1475

3. Isocitrate:NADP+ oxidoreductase (decarboxylating) (rxn01387_c0), EC 1.1.1.42
   NADP + Isocitrate ⇌ H+ + NADPH + Oxalosuccinate  (cytosol)
   Genes: CP022479_1_1475

4. oxalosuccinate carboxy-lyase (2-oxoglutarate-forming) (rxn00199_c0), EC 1.1.1.42
   H+ + Oxalosuccinate → CO2 + 2-Oxoglutarate  (cytosol)
   Genes: CP022479_1_1475

5. Isocitrate:NADP+ oxidoreductase (rxn15278_c0), EC 1.1.1.42
   NADP + D-threo-Isocitric acid ⇌ H+ + NADPH + Oxalosuccinate  (cytosol)
   Genes: CP022479_1_1475

6. Isocitrate:NADP+ oxidoreductase (rxn15279_c0), EC 1.1.1.42
   NADP + D-erythro-Isocitric acid ⇌ H+ + NADPH + Oxalosuccinate  (cytosol)
   Genes: CP022479_1_1475

7. isocitrate hydro-lyase (cis-aconitate-forming) (rxn01388_c0), EC 4.2.1.3
   Isocitrate ⇌ H2O + cis-Aconitate  (cytosol)
   Genes: CP022479_1_499

8. citrate hydro-lyase (cis-aconitate-forming) (rxn00974_c0), EC 4.2.1.3
   Citrate ⇌ H2O + cis-Aconitate  (cytosol)
   Genes: CP022479_1_499

9. isocitrate hydro-lyase (cis-aconitate-forming) (rxn15280_c0), EC 4.2.1.3
   D-threo-Isocitric acid ⇌ H2O + cis-Aconitate  (cytosol)
   Genes: CP022479_1_499

10. isocitrate hydro-lyase (cis-aconitate-forming) (rxn15281_c0), EC 4.2.1.3
   D-erythro-Isocitric acid ⇌ H2O + cis-Aconitate  (cytosol)
   Genes: CP022479_1_499

11. citrate hydroxymutase (rxn15171_c0), EC 4.2.1.3
   Citrate ⇌ D-threo-Isocitric acid  (cytosol)
   Genes: CP022479_1_499

12. Isocitrate:NADP+ oxidoreductase (decarboxylating) (rxn15022_c0), EC 1.1.1.42
   NADP + D-threo-Isocitric acid → CO2 + NADPH + 2-Oxoglutarate  (cytosol)
   Genes: CP022479_1_1475

13. citrate hydroxymutase (rxn15172_c0), EC 4.2.1.3
   Citrate ⇌ D-erythro-Isocitric acid  (cytosol)
   Genes: CP022479_1_499

14. Isocitrate:NADP+ oxidoreductase (decarboxylating) (rxn15023_c0), EC 1.1.1.42
   NADP + D-erythro-Isocitric acid → CO2 + NADPH + 2-Oxoglutarate  (cytosol)
   Genes: CP022479_1_1475

15. fumarate reductase (rxn08527_c0), EC 1.3.5.1
   Fumarate + Menaquinol 8 → Succinate + Menaquinone 8  (cytosol)

16. fumarate reductase complex (i.e. FRD, involved in anaerobic respiration, repressed in aerobic respiration) (rxn09272_c0), EC 1.3.5.1
   Succinate + Ubiquinone-8 → Fumarate + Ubiquinol-8  (cytosol)

17. fumarate reductase (rxn08528_c0), EC 1.3.5.1
   Fumarate + 2-Demethylmenaquinol 8 → Succinate + 2-Demethylmenaquinone 8  (cytosol)

18. Succinic dehydrogenase (rxn09417_c0), EC 1.3.5.1
   Succinate + Ubiquinone-6 → Fumarate + Ubiquinol-6  (cytosol)

19. fumarate reductase (rxn10619_c0), EC 1.3.5.1
   Fumarate + Menaquinol6 → Succinate + Menaquinone6  (cytosol)

20. succinate dehydrogenase (menaquinol 7:0 proton) (rxn13706_c0), EC 1.3.5.1
   Fumarate [cytosol] + mql7 [extracellular space] ⇌ Succinate [cytosol] + Menaquinone 7 [extracellular space]

21. RXN-8807 (rxn25164_c0), EC 2.8.3.18
   Acetyl-CoA + Succinate ⇌ Acetate + Succinyl-CoA  (cytosol)
   Genes: CP022479_1_357

22. succinate dehydrogenase (methylmenaquinol 7: 0proton) (rxn13707_c0), EC 1.3.5.1
   Fumarate [cytosol] + methymenaquinol 7 [extracellular space] → Succinate [cytosol] + methylmenaquinone 7 [extracellular space]